EMBL GEMs Paludibacter propionicigenes WB4, a genome-scale metabolic model of Paludibacter propionicigenes WB4: subsystems with one or two reactions
The model file names no subsystems; reactions are grouped by the subsystem or pathway that their identifiers have in BiGG, VMH, KEGG or MetaCyc, so a group may be only a fragment of its pathway.

1. 2 succinyl 6 hydroxy 2 4 cyclohexadiene 1 carboxylate synthase, EC 2.2.1.9, 2.5.1.64, 4.1.1.71
   2-Oxoglutarate + H+ + Isochorismate → 2-Succinyl-6-hydroxy-2,4-cyclohexadiene-1-carboxylate + CO2 + Pyruvate  (cytosol)
   Genes: WP_013445048.1
Subsystem: Ubiquinone and other terpenoid-quinone biosynthesis

1. Alpha-N-arabinofuranosidase
   2 H2O + Alpha-L-Arabinan (3 subunits) → 3 L-Arabinose  (extracellular space)
   Genes: WP_013444109.1
Subsystem: Pentose and glucuronate interconversions

1. Phosphoacetylglucosamine mutase, EC 5.4.2.3
   N-Acetyl-D-glucosamine 6-phosphate ⇌ N-Acetyl-D-glucosamine 1-phosphate  (cytosol)
Subsystem: Aminosugars metabolism

1. Acetyl-CoA synthase (propionate), EC 6.2.1.17
   ATP + CoA + Propionate (n-C3:0) → AMP + Propanoyl-CoA + Diphosphate  (cytosol)
   Genes: WP_013445517.1
2. Propionyl-CoA carboxylase, EC 6.4.1.3
   ATP + Bicarbonate + Propanoyl-CoA → ADP + H+ + (S)-Methylmalonyl-CoA + Phosphate  (cytosol)
   Genes: WP_013444058.1 or (WP_013443920.1 and WP_013444501.1)
Subsystem: Propanoate metabolism

1. Adenylate kinase (d form)
   DAMP + DATP ⇌ 2 DADP  (cytosol)
   Genes: WP_013445846.1
2. Sulfate adenylyltransferase, EC 2.7.7.4
   ATP + H+ + Sulfate → Adenosine 5'-phosphosulfate + Diphosphate  (cytosol)
   Genes: WP_013446047.1 and WP_013446048.1
Subsystem: Nucleotides

1. Phosphoribosylaminoimidazole carboxylase, EC 4.1.1.21
   5-amino-1-(5-phospho-D-ribosyl)imidazole + CO2 ⇌ 5-amino-1-(5-phospho-D-ribosyl)imidazole-4-carboxylate + H+  (cytosol)
   Genes: WP_013446354.1
Subsystem: IMP Biosynthesis

1. Alcohol dehydrogenase  glycerol  NADP, EC 1.1.1.72
   D-Glyceraldehyde + H+ + NADPH → Glycerol + NADP+  (cytosol)
   Genes: WP_013445767.1 or WP_013445787.1
Subsystem: Glycerolipid metabolism

1. Aldehyde dehydrogenase (indole-3-acetaldehyde, NAD), EC 1.2.1.3
   H2O + NAD+ + Indole 3 acetaldehyde → 2 H+ + NADH + Indole 3 acetate  (cytosol)
Subsystem: Tryptophan metabolism

1. Anthranilate synthase 2, EC 4.1.3.27
   Chorismate + Ammonium → Anthranilate + H+ + H2O + Pyruvate  (cytosol)
   Genes: WP_013443581.1 and WP_013446390.1
Subsystem: Phenylalanine, tyrosine and tryptophan biosynthesis

1. Adenosine 5'-phosphosulfate reductase;, EC 1.8.4.10
   Adenosine 5'-phosphosulfate + Reduced thioredoxin → AMP + 2 H+ + Sulfite + Oxidized thioredoxin  (cytosol)
   Genes: WP_083807220.1
Subsystem: Sulfur metabolism

1. Beta-glucosidase, EC 3.2.1.74
   H2O + Cellobiose → 2 D-Glucose  (cytosol)
   Genes: WP_013443871.1 or WP_041620380.1
2. Alpha glucosidase, EC 3.2.1.20
   H2O + Maltose → 2 D-Glucose  (cytosol)
   Genes: WP_083807188.1
Subsystem: Starch and sucrose metabolism

1. Cellobiose phosphorylase, EC 2.4.1.20
   Phosphate + Cellobiose ⇌ D-Glucose 1-phosphate + D-Glucose  (cytosol)
   Genes: WP_013445321.1
Subsystem: Cellulose Metabolism

1. Cyanophycinase
   2 H2O + Cyanophycin (multi-Larginyl-poli [L--aspartic acid]) polimer (n+2) → L-Arginine + L-Aspartate + Cyanophycin (multi-Larginyl-poli [L--aspartic acid]) polimer (n)  (cytosol)
   Genes: WP_041620148.1
2. Cyanophycin sinthetase
   L-Arginine + L-Aspartate + 2 ATP + Cyanophycin (multi-Larginyl-poli [L--aspartic acid]) polimer (n) → 2 ADP + 2 H+ + 2 Phosphate + Cyanophycin (multi-Larginyl-poli [L--aspartic acid]) polimer (n+2)  (cytosol)
   Genes: WP_041620353.1
Subsystem: cyanophycin metabolism

1. Dihydroneopterin aldolase
   Dihydroneopterin → Glycolaldehyde + 2 Amino 4 hydroxy 6 hydroxymethyl 7 8 dihydropteridine  (cytosol)
   Genes: WP_013446331.1
2. Dihydropteroate synthase
   4-Aminobenzoate + 2 Amino 4 hydroxy 6 hydroxymethyl 7 8 dihydropteridine → Dihydropteroate + H2O  (cytosol)
   Genes: WP_013445432.1
Subsystem: Folate biosynthesis

1. GTP cyclohydrolase II
   GTP + 3 H2O → Formate + 2 H+ + Diphosphate + 2 5 Diamino 6 hydroxy 4 5 phosphoribosylamino pyrimidine  (cytosol)
   Genes: WP_013444508.1
2. Diaminohydroxyphosphoribosylaminopyrimidine deaminase
   H+ + H2O + 2 5 Diamino 6 hydroxy 4 5 phosphoribosylamino pyrimidine → 5-Amino-6-(5'-phosphoribosylamino)uracil + Ammonium  (cytosol)
   Genes: WP_013444883.1
Subsystem: Riboflavin metabolism

1. Dihydrouracil dehydrogenase (NADP), EC 1.3.1.2
   5,6-dihydrouracil + NADP+ ⇌ H+ + NADPH + Uracil  (cytosol)
   Genes: WP_013444284.1
Subsystem: Pyrimidine catabolism

1. FMN dependent monooxygenase  ethanesulfonate
   O2 + Ethanesulfonate + Flavin mononucleotide reduced → Acetaldehyde + FMN + H+ + H2O + Sulfite  (cytosol)
2. Sulfite reductase  NADPH2, EC 1.8.1.2
   4 H+ + 3 NADPH + Sulfite → 3 H2O + Hydrogen sulfide + 3 NADP+  (cytosol)
   Genes: WP_013446051.1 or WP_041620409.1
Subsystem: Phosphate and sulfur

1. FMN reductase  NADPH dependent
   FMN + H+ + NADPH → NADP+ + Flavin mononucleotide reduced  (cytosol)
   Genes: WP_013443720.1
Subsystem: Membrane bioenergetics

1. FRDO, EC 1.18.1.2
   NADP+ + Reduced ferredoxin ⇌ H+ + NADPH + Oxidized ferredoxin  (cytosol)
   Genes: WP_013445435.1 and WP_013445436.1
Subsystem: Respiratory chain

1. Glycine-cleavage complex, EC 1.4.4.2
   Glycine + H+ + Lipoylprotein → CO2 + S Aminomethyldihydrolipoylprotein  (cytosol)
Subsystem: Glycine, serine and threonine metabolism

1. Glycine cleavage complex, EC 2.1.2.10
   5,6,7,8-Tetrahydrofolate + S Aminomethyldihydrolipoylprotein → 5,10-Methylenetetrahydrofolate + Ammonium + Dihydrolipolprotein  (cytosol)
   Genes: WP_013444139.1 or (WP_013444139.1 and WP_013446355.1)
Subsystem: One carbon pool by folate

1. GGLUCT2
   5 L Glutamyl L alanine → L-Alanine + 5-Oxoproline  (cytosol)
Subsystem: Membrane Metabolism

1. Glucan hydrolysis by beta-1,4- and beta-1,3 glucosidase
   3 H2O + Beta-1,3/1,4-glucan (Barley, n=4, Glc beta1->3,4 Glc) → 4 D-Glucose  (cytosol)
   Genes: WP_013443770.1 or WP_013443871.1 or WP_041620380.1
2. Glucan hydrolysis by beta-1,4- and beta-1,3 glucosidase
   5 H2O + Beta-1,3/1,4-glucan (Barley, n=6, Glc beta1->3,4 Glc) → 6 D-Glucose  (cytosol)
   Genes: WP_013443770.1 or WP_013443871.1 or WP_041620380.1
Subsystem: Glucan Metabolism

1. Glyoxalate carboligase, EC 4.1.1.47
   2 Glyoxylate + H+ → 2-Hydroxy-3-oxopropanoate + CO2  (cytosol)
Subsystem: Glyoxylate Metabolism

1. Glycogen hydrolysis by samylases
   1124 H2O + Glycogen (n=1500 repeat units) (glc alpha 1,4/6 glc) → 750 D-Glucose + 375 Maltose  (extracellular space)
   Genes: WP_013444848.1
Subsystem: Glycogen Metabolism

1. Glycolate oxidase, EC 1.1.3.15
   Glycolate + O2 → Glyoxylate + Hydrogen peroxide  (cytosol)
2. Serine-glyoxilate aminotransferase, EC 2.6.1.45
   Glyoxylate + L-Serine ⇌ Glycine + Hydroxypyruvate  (cytosol)
   Genes: WP_013443760.1
Subsystem: Glyoxylate and dicarboxylate metabolism

1. Glutathione peridoxase, EC 1.11.1.9
   2 Reduced glutathione + Hydrogen peroxide → Oxidized glutathione + 2 H2O  (cytosol)
   Genes: WP_013443592.1 or WP_013443594.1
2. 5-Oxoproline amidohydrolase (ATP-hydrolysing) (ir), EC 3.5.2.9
   ATP + 2 H2O + 5-Oxoproline → ADP + L-Glutamate + H+ + Phosphate  (cytosol)
Subsystem: Glutathione metabolism

1. G glutamyltransferase, EC 2.3.2.2
   L-Alanine + Reduced glutathione → Cys-Gly + 5 L Glutamyl L alanine  (cytosol)
   Genes: WP_041620336.1
Subsystem: Other Amino Acid Metabolism

1. Hydroxylamine reductase, EC 1.7.99.1
   2 H+ + NADH + Hydroxylamine → H2O + NAD+ + Ammonium  (cytosol)
   Genes: WP_013444306.1
2. NTRARz
   Nitrate + Reduced thioredoxin → H2O + Nitrite + Oxidized thioredoxin  (cytosol)
   Genes: WP_013444824.1
Subsystem: Nitrite metabolism

1. 2-hydroxyhepta-2,4-diene-1,7-dioate isomerase
   2-Hydroxyhepta-2-4-dienedioate ⇌ 2-Oxohept-3-ene-1,7-dioate  (cytosol)
   Genes: WP_013444828.1
2. 2-oxo-hept-3-ene-1,7-dioate hydratase, EC 4.2.1.-
   H2O + 2-Oxohept-3-ene-1,7-dioate → 2,4-Dihydroxyhept-2-enedioate  (cytosol)
Subsystem: Tyrosine metabolism

1. 3-(3-hydroxyphenyl)propionate transport via proton symport, reversible
   3-(3-hydroxy-phenyl)propionate [extracellular space] + H+ [extracellular space] ⇌ 3-(3-hydroxy-phenyl)propionate [cytosol] + H+ [cytosol]
Subsystem: Putative Transporters

1. B-ketoacyl synthetase (palmitate, n-C16:0), EC 2.3.1.85
   Acetyl-CoA + 20 H+ + 7 Malonyl-CoA + 14 NADPH → 7 CO2 + 8 CoA + 6 H2O + Hexadecanoate (n-C16:0) + 14 NADP+  (cytosol)
   Genes: WP_013443819.1 and WP_013445660.1
Subsystem: Fatty acid elongation

1. Alpha N arabinofuranosidase
   3 H2O + Alpha L Arabinan → 3 L-Arabinose  (extracellular space)
   Genes: WP_013444109.1 or WP_013446278.1
2. Methyl cis aconitase
   2-Methylcitrate ⇌ Methylisocitrate  (cytosol)
Subsystem: Carbohydrates and related molecules

1. Laminaribiase
   H2O + Laminaribiose → 2 D-Glucose  (cytosol)
   Genes: WP_013443871.1 or WP_041620380.1
2. Laminarinase (extracellular)
   14 H2O + Laminarin (n=30 repeat units, beta -1,3 glc) → 15 Laminaribiose  (extracellular space)
   Genes: WP_013443770.1
Subsystem: Laminarine Metabolism

1. Mannose 1 phosphate guanylyltransferase, EC 2.7.7.13
   GTP + H+ + D-Mannose 1-phosphate → GDP-D-mannose + Diphosphate  (cytosol)
   Genes: WP_041620466.1
2. D sorbitol dehydrogenase  D fructose producing, EC 1.1.1.15
   NAD+ + D-Sorbitol → D-Fructose + H+ + NADH  (cytosol)
Subsystem: Fructose and mannose metabolism

1. 2C-methyl-D-erythritol 2,4 cyclodiphosphate dehydratase
   2-C-methyl-D-erythritol 2,4-cyclodiphosphate + NADPH → 1-hydroxy-2-methyl-2-(E)-butenyl 4-diphosphate + H2O + NADP+  (cytosol)
   Genes: WP_041620979.1
Subsystem: Terpenoid backbone biosynthesis

1. Myo Inositol 1 phosphate synthase, EC 5.5.1.4
   D-Glucose 6-phosphate → 1D-myo-Inositol 1-phosphate  (cytosol)
   Genes: WP_013445918.1
Subsystem: Inositol phosphate metabolism

1. Nucleoside diphosphate kinase  ATPIDP, EC 2.7.4.6
   ATP + IDP → ADP + ITP  (cytosol)
   Genes: WP_013445891.1
Subsystem: Purine metabolism

1. Ammomnium proton dissociation
   H+ + Ammonia ⇌ Ammonium  (cytosol)
   Genes: none (spontaneous)
Subsystem: Other

1. Nucleoside-triphosphatase (ATP), EC 3.6.4.9
   ATP + H2O → ADP + H+ + Phosphate  (cytosol)
   Genes: WP_013445990.1 or WP_013446238.1 or WP_013446344.1
2. ATP maintenance requirement, EC 3.6.1.15, 3.6.1.3, 3.6.1.5
   ATP + H2O → ADP + H+ + Phosphate  (cytosol)
   Genes: none (spontaneous)
Subsystem: Biomass and maintenance functions

1. Nitrite Reductase (hydroxylamine forming)
   5 H+ + Nitrite + 2 Ferredoxin (reduced form 4:2) → H2O + 2 Ferredoxin (oxidized form 4:2) + Hydroxylamine  (cytosol)
Subsystem: Nitrate Reduction Pathway

1. P-cresol methylhydroxylase / 4-hydroxybenzyl alcohol dehydrogenase(membrane bound, enzyme)
   Menaquinone 8 [cytosol] + 4-Hydroxy-benzyl alcohol [periplasm] → Menaquinol 8 [cytosol] + 4-Hydroxybenzaldehyde [periplasm]
Subsystem: Aromatic Compound degradation

1. Pyruvate dehydrogenase (lipoamide), EC 1.2.4.1
   H+ + Pyruvate + Lipoamide → CO2 + S-Acetyldihydrolipoamide  (cytosol)
2. Pyruvate dehydrogenase (dihydrolipoamide) reversible, EC 2.3.1.12
   CoA + S-Acetyldihydrolipoamide ⇌ Acetyl-CoA + Dihydrolipoamide  (cytosol)
Subsystem: Gluconeogenesis

1. Polyphosphate kinase
   ATP + Diphosphate → ADP + Inorganic triphosphate  (cytosol)
   Genes: WP_013445260.1
2. Polyphosphate kinase
   ATP + Phosphate → ADP + Diphosphate  (cytosol)
   Genes: WP_013445260.1
Subsystem: Respiration

1. Pyridoxine oxidase, EC 1.4.3.5
   O2 + Pyridoxine → Hydrogen peroxide + Pyridoxal  (cytosol)
   Genes: WP_013443629.1
Subsystem: Vitamin B6 metabolism

1. Pyridoxal oxidase, EC 1.4.3.5
   2 Hydrogen peroxide + Pyridoxamine → 2 H2O + Ammonium + 0.5 O2 + Pyridoxal  (cytosol)
   Genes: WP_013443629.1
Subsystem: Pyridoxine Metabolism

1. D sorbitol transport in via proton symport
   H+ [extracellular space] + D-Sorbitol [extracellular space] → H+ [cytosol] + D-Sorbitol [cytosol]
   Genes: WP_013445150.1
Subsystem: Secondary transporters

1. Serine-pyruvate aminotransferase, EC 2.6.1.51
   Pyruvate + L-Serine ⇌ L-Alanine + Hydroxypyruvate  (cytosol)
Subsystem: Alanine, aspartate and glutamate metabolism

1. DTDP-4-dehydrorhamnose reductase, EC 1.1.1.133
   DTDP-L-rhamnose + NADP+ ⇌ DTDP-4-dehydro-6-deoxy-L-mannose + H+ + NADPH  (cytosol)
   Genes: WP_013443942.1
Subsystem: Lipopolysaccharide biosynthesis

1. Hydrogen peroxide reductase (thioredoxin), EC 1.11.1.16
   Hydrogen peroxide + Reduced thioredoxin → 2 H2O + Oxidized thioredoxin  (cytosol)
   Genes: (WP_013444281.1 and WP_013445034.1) or (WP_013444281.1 and WP_013445299.1)
Subsystem: Cofactor and Prosthetic Group Metabolism

1. UDP-N-acetyl-D-glucosamine 2-epimerase (Hydrolysis), EC 5.1.3.7
   H2O + UDP-N-acetyl-D-glucosamine → N-Acetyl-D-mannosamine + H+ + UDP  (cytosol)
   Genes: WP_013444838.1 or WP_041620689.1
Subsystem: Aminosugar metabolism